One subsystem of SRR9205537.asm1 (Gibbons-Lab/2021_microbiome_course_data), a genome-scale metabolic model of an organism or community that the file does not name: 102 reactions and 47 genes.
The model file names no subsystems; reactions are grouped by the subsystem or pathway that their identifiers have in BiGG, VMH, KEGG or MetaCyc, so a group may be only a fragment of its pathway.

1. 3'-nucleotidase (UMP) (periplasm), EC 3.1.3.6
   3 UMP + H2O => Phosphate + Uridine  (periplasm)
   Genes: k141_65_44

2. 3'-nucleotidase (CMP) (periplasm), EC 3.1.3.6
   3 CMP + H2O => Cytidine + Phosphate  (periplasm)
   Genes: k141_53_111 or k141_65_44

3. 3'-nucleotidase (AMP) (periplasm), EC 3.1.3.6
   3 AMP + H2O => Adenosine + Phosphate  (periplasm)
   Genes: k141_53_111 or k141_65_44

4. 3'-nucleotidase (GMP) (periplasm), EC 3.1.3.6
   Guanosine 3 phosphate + H2O => Guanosine + Phosphate  (periplasm)
   Genes: k141_65_44

5. Adenylate kinase, EC 2.7.4.3
   AMP + ATP <=> 2 ADP  (cytosol)
   Genes: k141_8_271

6. Adentylate kinase (GTP), EC 2.7.4.10, 2.7.4.4
   AMP + GTP <=> ADP + GDP  (cytosol)
   Genes: k141_32_161 or k141_8_271

7. ADPribose diphosphatase, EC 3.6.1.13
   ADPribose + H2O => AMP + 2 H+ + Alpha-D-Ribose 5-phosphate  (cytosol)
   Genes: k141_14_14 or k141_18_2

8. Ap4A synthetase, EC 2.7.7
   2 ATP + H+ => P1,P4-Bis(5'-adenosyl) tetraphosphate + Diphosphate  (cytosol)
   Genes: k141_53_208

9. Ap4A hydrolase, EC 3.6.1.41
   P1,P4-Bis(5'-adenosyl) tetraphosphate + H2O => 2 ADP + 2 H+  (cytosol)

10. ATP amine hydrolysis (spontaneous), EC 3.5.4.17, 3.5.4.18
   ATP + H2O + H+ => ITP + Ammonium  (cytosol)
   Genes: none (spontaneous)

11. Adentylate kinase (ITP)
   AMP + ITP <=> ADP + IDP  (cytosol)
   Genes: k141_8_271

12. Nucleoside-triphosphatase (ITP), EC 3.6.1.5
   H2O + ITP => H+ + IDP + Phosphate  (cytosol)
   Genes: k141_8_64

13. Nucleoside triphosphate pyrophosphorylase (itp), EC 3.6.1.-, 3.6.1.8, 3.6.1.9
   H2O + ITP => H+ + IMP + Diphosphate  (cytosol)
   Genes: k141_25_37 or k141_32_63

14. 5'-nucleotidase (IMP), EC 3.1.3.5, 3.1.3.99
   H2O + IMP => Inosine + Phosphate  (cytosol)
   Genes: k141_53_111

15. Purine-nucleoside phosphorylase (Inosine), EC 2.4.2.1, 2.4.2.15
   Inosine + Phosphate <=> Hypoxanthine + Alpha-D-Ribose 1-phosphate  (cytosol)
   Genes: k141_16_61 or k141_32_23

16. Hypoxanthine phosphoribosyltransferase (Hypoxanthine), EC 2.4.2.8
   Hypoxanthine + 5-Phospho-alpha-D-ribose 1-diphosphate => IMP + Diphosphate  (cytosol)
   Genes: k141_15_103 or k141_15_52

17. Purine-nucleoside phosphorylase (Deoxyinosine), EC 2.4.2.1, 2.4.2.4
   Deoxyinosine + Phosphate <=> 2-Deoxy-D-ribose 1-phosphate + Hypoxanthine  (cytosol)
   Genes: k141_16_61 or k141_32_23

18. Deoxyuridine phosphorylase, EC 2.4.2.1, 2.4.2.2, 2.4.2.3, 2.4.2.4
   Deoxyuridine + Phosphate <=> 2-Deoxy-D-ribose 1-phosphate + Uracil  (cytosol)
   Genes: k141_16_61 or k141_32_23

19. Purine-nucleoside phosphorylase (Deoxyadenosine), EC 2.4.2.1
   Deoxyadenosine + Phosphate <=> 2-Deoxy-D-ribose 1-phosphate + Adenine  (cytosol)
   Genes: k141_16_61 or k141_32_23

20. Purine-nucleoside phosphorylase (Deoxyguanosine), EC 2.4.2.1, 2.4.2.4
   Deoxyguanosine + Phosphate <=> 2-Deoxy-D-ribose 1-phosphate + Guanine  (cytosol)
   Genes: k141_16_61 or k141_32_23

21. Thymidine phosphorylase, EC 2.4.2.2, 2.4.2.4
   Phosphate + Thymidine <=> 2-Deoxy-D-ribose 1-phosphate + Thymine  (cytosol)
   Genes: k141_16_61

22. Guanine deaminase, EC 3.5.4.3
   Guanine + H2O + H+ => Ammonium + Xanthine  (cytosol)
   Genes: k141_49_248

23. Purine-nucleoside phosphorylase (Xanthosine), EC 2.4.2.-, 2.4.2.1
   Phosphate + Xanthosine <=> Alpha-D-Ribose 1-phosphate + Xanthine  (cytosol)
   Genes: k141_16_61 or k141_32_23

24. Purine-nucleoside phosphorylase (Adenosine), EC 2.4.2.1
   Adenosine + Phosphate <=> Adenine + Alpha-D-Ribose 1-phosphate  (cytosol)
   Genes: k141_16_61 or k141_32_23

25. Adenine phosphoribosyltransferase, EC 2.4.2.7, 2.4.2.8
   Adenine + 5-Phospho-alpha-D-ribose 1-diphosphate => AMP + Diphosphate  (cytosol)
   Genes: k141_15_103 or k141_5_37

26. Purine-nucleoside phosphorylase (Guanosine), EC 2.4.2.1, 2.4.2.15
   Guanosine + Phosphate <=> Guanine + Alpha-D-Ribose 1-phosphate  (cytosol)
   Genes: k141_16_61 or k141_32_23

27. Guanine phosphoribosyltransferase, EC 2.4.2.22, 2.4.2.7, 2.4.2.8
   Guanine + 5-Phospho-alpha-D-ribose 1-diphosphate => GMP + Diphosphate  (cytosol)
   Genes: k141_15_103 or k141_15_52 or k141_5_37

28. Guanylate kinase (GMP:ATP), EC 2.7.4.8
   ATP + GMP <=> ADP + GDP  (cytosol)
   Genes: k141_32_161 or k141_65_7

29. 5'-nucleotidase (GMP), EC 3.1.3.5
   GMP + H2O => Guanosine + Phosphate  (cytosol)
   Genes: k141_53_111 or k141_8_264

30. Pyrimidine-nucleoside phosphorylase (uracil), EC 2.4.2.2, 2.4.2.3
   Phosphate + Uridine <=> Alpha-D-Ribose 1-phosphate + Uracil  (cytosol)
   Genes: k141_32_23

31. Uracil phosphoribosyltransferase, EC 2.4.2.9
   5-Phospho-alpha-D-ribose 1-diphosphate + Uracil => Diphosphate + UMP  (cytosol)
   Genes: k141_56_30

32. 5'-nucleotidase (UMP), EC 3.1.3.5
   H2O + UMP => Phosphate + Uridine  (cytosol)
   Genes: k141_53_111 or k141_8_264

33. Uridine kinase  ATPUridine, EC 2.7.1.213, 2.7.1.48
   ATP + Uridine => ADP + H+ + UMP  (cytosol)
   Genes: k141_50_32 or k141_8_263

34. UMP kinase, EC 2.7.4.14, 2.7.4.22, 2.7.4.4
   ATP + UMP <=> ADP + UDP  (cytosol)
   Genes: k141_16_72 or k141_56_43 or k141_8_271 or k141_8_78 or (k141_56_43 and k141_8_78)

35. Uridine kinase (GTP:Uridine), EC 2.7.1.48
   GTP + Uridine => GDP + H+ + UMP  (cytosol)
   Genes: k141_50_32 or k141_8_263

36. Xanthine phosphoribosyltransferase, EC 2.4.2.22, 2.4.2.8
   5-Phospho-alpha-D-ribose 1-diphosphate + Xanthine => Diphosphate + Xanthosine 5'-phosphate  (cytosol)
   Genes: k141_15_103 or k141_15_52

37. 5'-nucleotidase (XMP), EC 3.1.3.5
   H2O + Xanthosine 5'-phosphate => Phosphate + Xanthosine  (cytosol)
   Genes: k141_53_111 or k141_8_264

38. Cytosine deaminase, EC 3.5.4.1
   Cytosine + H2O + H+ => Ammonium + Uracil  (cytosol)
   Genes: k141_21_35

39. Cytidylate kinase (CMP), EC 2.7.4.14, 2.7.4.25
   ATP + CMP <=> ADP + CDP  (cytosol)
   Genes: k141_16_72 or k141_56_43

40. Nucleoside-diphosphate kinase (ATP:CDP), EC 2.7.4.6
   ATP + CDP <=> ADP + CTP  (cytosol)
   Genes: k141_8_271

41. Nucleoside-triphosphatase (CTP), EC 3.6.1.15, 3.6.1.5
   CTP + H2O => CDP + H+ + Phosphate  (cytosol)
   Genes: k141_8_64

42. Pyruvate kinase(4), EC 2.7.1.40
   CDP + H+ + Phosphoenolpyruvate => CTP + Pyruvate  (cytosol)
   Genes: k141_15_57

43. Nucleoside triphosphate pyrophosphorylase (ctp), EC 3.6.1.65, 3.6.1.8, 3.6.1.9
   CTP + H2O => CMP + H+ + Diphosphate  (cytosol)
   Genes: k141_32_63 or k141_37_168

44. Ribonucleoside triphosphate reductase  CTP, EC 1.17.4.2
   CTP + Reduced thioredoxin => DCTP + H2O + Oxidized thioredoxin  (cytosol)
   Genes: k141_32_36 or k141_49_197

45. DCTP deaminase, EC 3.5.4.13
   DCTP + H2O + H+ => DUTP + Ammonium  (cytosol)
   Genes: k141_16_58

46. DUTP diphosphatase, EC 3.6.1.-, 3.6.1.23, 3.6.1.9
   DUTP + H2O => DUMP + H+ + Diphosphate  (cytosol)
   Genes: k141_25_37 or k141_32_63 or k141_37_168

47. 5'-nucleotidase (dUMP), EC 3.1.3.5, 3.1.3.89
   DUMP + H2O => Deoxyuridine + Phosphate  (cytosol)
   Genes: k141_53_111 or k141_8_264

48. Deoxyuridine kinase (ATP:Deoxyuridine), EC 2.7.1.145, 2.7.1.21
   ATP + Deoxyuridine => ADP + DUMP + H+  (cytosol)
   Genes: k141_56_98

49. Thymidylate synthase, EC 2.1.1.45
   DUMP + 5,10-Methylenetetrahydrofolate => 7,8-Dihydrofolate + DTMP  (cytosol)
   Genes: k141_5_134

50. DTMP kinase, EC 2.7.4.12, 2.7.4.13, 2.7.4.9
   ATP + DTMP <=> ADP + DTDP  (cytosol)
   Genes: k141_65_7

51. Nucleoside-diphosphate kinase (ATP:dTDP), EC 2.7.4.6
   ATP + DTDP <=> ADP + DTTP  (cytosol)
   Genes: k141_8_271

52. Nucleoside triphosphate pyrophosphorylase (dttp), EC 3.6.1.19, 3.6.1.9
   DTTP + H2O => DTMP + H+ + Diphosphate  (cytosol)
   Genes: k141_32_63 or k141_37_168 or k141_53_65

53. 5'-nucleotidase (dTMP), EC 3.1.3.35, 3.1.3.5, 3.1.3.89
   DTMP + H2O => Phosphate + Thymidine  (cytosol)
   Genes: k141_53_111 or k141_8_264

54. Thymidine kinase (ATP:thymidine), EC 2.7.1.145, 2.7.1.21
   ATP + Thymidine => ADP + DTMP + H+  (cytosol)
   Genes: k141_56_98 or k141_65_7

55. Uridylate kinase (dUMP), EC 2.7.4.13, 2.7.4.4, 2.7.4.9
   ATP + DUMP <=> ADP + DUDP  (cytosol)
   Genes: k141_56_43 or k141_65_7 or k141_8_271 or k141_8_78

56. Nucleoside-diphosphate kinase (ATP:dUDP), EC 2.7.4.6
   ATP + DUDP <=> ADP + DUTP  (cytosol)
   Genes: k141_8_271

57. Nucleoside-diphosphate kinase (ATP:dCDP), EC 2.7.4.6
   ATP + DCDP <=> ADP + DCTP  (cytosol)
   Genes: k141_8_271

58. Nucleoside triphosphate pyrophosphorylase (dctp), EC 3.6.1.12, 3.6.1.65, 3.6.1.9
   DCTP + H2O => DCMP + H+ + Diphosphate  (cytosol)
   Genes: k141_32_63 or k141_37_168

59. Cytidylate kinase (dCMP), EC 2.7.4.13, 2.7.4.14, 2.7.4.25
   ATP + DCMP <=> ADP + DCDP  (cytosol)
   Genes: k141_56_43

60. 5'-nucleotidase (dCMP), EC 3.1.3.5, 3.1.3.89
   DCMP + H2O => Deoxycytidine + Phosphate  (cytosol)
   Genes: k141_53_111 or k141_8_264

61. Deoxycytidine deaminase, EC 3.5.4.5
   Deoxycytidine + H2O + H+ => Deoxyuridine + Ammonium  (cytosol)
   Genes: k141_16_58

62. Ribonucleoside-triphosphate reductase (CTP) (flavodoxin)
   CTP + Flavodoxin (reduced) - obsolete => DCTP + Flavodoxin (oxidized) - obsolete + H2O  (cytosol)

63. Ribonucleoside-diphosphate reductase (CDP), EC 1.17.4.1
   CDP + Reduced thioredoxin => DCDP + H2O + Oxidized thioredoxin  (cytosol)
   Genes: k141_25_13 or k141_32_36 or k141_49_197 or k141_8_222 or (k141_32_36 and k141_8_222)

64. Diguanylate cyclase
   2 GTP => Cyclic diguanosine monophosphate + 2 Diphosphate  (cytosol)
   Genes: k141_16_124 or k141_35_48 or k141_56_67

65. GTP diphosphohydrolase, EC 3.6.1.5
   GTP + 2 H2O => GMP + 2 H+ + 2 Phosphate  (cytosol)
   Genes: k141_32_195

66. GTP amine hydrolysis (spontaneous)
   GTP + H2O + H+ => Ammonium + XTP  (cytosol)
   Genes: none (spontaneous)

67. Nucleoside triphosphate pyrophosphorylase (xtp), EC 3.6.1.-, 3.6.1.66
   H2O + XTP => H+ + Diphosphate + Xanthosine 5'-phosphate  (cytosol)
   Genes: k141_25_37 or k141_32_63

68. Linear diguanylate phosphodiesterase
   5-Phosphoguanylyl(3->5)guanosine + H2O => 2 GMP + H+  (cytosol)

69. Nucleoside-diphosphate kinase (ATP:GDP), EC 2.7.4.6
   ATP + GDP <=> ADP + GTP  (cytosol)
   Genes: k141_8_271

70. Nucleoside-diphosphate kinase (ATP:UDP), EC 2.7.4.6
   ATP + UDP <=> ADP + UTP  (cytosol)
   Genes: k141_8_271

71. Nucleoside triphosphate pyrophosphorylase (utp), EC 3.6.1.8, 3.6.1.9
   H2O + UTP => H+ + Diphosphate + UMP  (cytosol)
   Genes: k141_25_37 or k141_32_63 or k141_53_65

72. Ribonucleoside triphosphate reductase  UTP, EC 1.17.4.2
   Reduced thioredoxin + UTP => DUTP + H2O + Oxidized thioredoxin  (cytosol)
   Genes: k141_32_36 or k141_49_197

73. Nicotinate-nucleotide adenylyltransferase, EC 2.7.7.1, 2.7.7.18
   ATP + H+ + Nicotinate D-ribonucleotide <=> Deamino-NAD+ + Diphosphate  (cytosol)
   Genes: k141_32_162

74. 5'-nucleotidase (UMP), EC 3.1.3.5
   H2O + UMP => Phosphate + Uridine  (periplasm)
   Genes: k141_65_44

75. 5'-nucleotidase (CMP), EC 3.1.3.5, 3.1.3.91
   CMP + H2O => Cytidine + Phosphate  (cytosol)
   Genes: k141_53_111 or k141_8_264

76. ATP:cytidine 5'-phosphotransferase, EC 2.7.1.213, 2.7.1.48
   ATP + Cytidine => ADP + CMP + H+  (cytosol)
   Genes: k141_50_32 or k141_8_263

77. Cytidine kinase (GTP), EC 2.7.1.213, 2.7.1.48
   Cytidine + GTP => CMP + GDP + H+  (cytosol)
   Genes: k141_50_32 or k141_8_263

78. 5'-nucleotidase (AMP), EC 3.1.3.5
   AMP + H2O => Adenosine + Phosphate  (cytosol)
   Genes: k141_53_111 or k141_8_264

79. Adenosine deaminase, EC 3.5.4.4
   Adenosine + H2O + H+ => Inosine + Ammonium  (cytosol)
   Genes: k141_21_35

80. Adenosine kinase, EC 2.7.1.20, 2.7.1.74
   Adenosine + ATP => ADP + AMP + H+  (cytosol)
   Genes: k141_5_119 or k141_8_271

81. Nucleoside-triphosphatase (GTP), EC 3.6.1.15, 3.6.1.5, 3.6.5.1, 3.6.5.2, 3.6.5.3, 3.6.5.4, 3.6.5.5, 3.6.5.6
   GTP + H2O => GDP + H+ + Phosphate  (cytosol)
   Genes: k141_40_6 or k141_49_108 or k141_53_175 or k141_56_29 or k141_8_64 or (k141_25_37 and k141_53_175 and k141_5_168)

82. Nucleoside triphosphate pyrophosphorylase (gtp), EC 3.6.1.-, 3.6.1.8, 3.6.1.9
   GTP + H2O => GMP + H+ + Diphosphate  (cytosol)
   Genes: k141_25_37 or k141_32_63

83. Nucleoside triphosphate pyrophosphorylase (atp), EC 3.6.1.8, 3.6.1.9
   ATP + H2O => AMP + H+ + Diphosphate  (cytosol)
   Genes: k141_32_63

84. Pyruvate kinase(2), EC 2.7.1.40
   H+ + Phosphoenolpyruvate + UDP => Pyruvate + UTP  (cytosol)
   Genes: k141_15_57 or k141_15_98

85. Pyruvate kinase(3), EC 2.7.1.40
   GDP + H+ + Phosphoenolpyruvate => GTP + Pyruvate  (cytosol)
   Genes: k141_15_57

86. Ribonucleoside-diphosphate reductase (ADP), EC 1.17.4.1
   ADP + Reduced thioredoxin => DADP + H2O + Oxidized thioredoxin  (cytosol)
   Genes: k141_25_13 or k141_32_36 or k141_49_197 or k141_8_222 or (k141_32_36 and k141_8_222)

87. Deoxyadenylate kinase, EC 2.7.4.11, 2.7.4.13, 2.7.4.3
   ATP + DAMP <=> ADP + DADP  (cytosol)
   Genes: k141_8_271

88. Nucleoside-diphosphate kinase (ATP:dADP), EC 2.7.4.6
   ATP + DADP <=> ADP + DATP  (cytosol)
   Genes: k141_8_271

89. DATP amine hydrolysis (spontaneous)
   DATP + H2O + H+ => DITP(4-) + Ammonium  (cytosol)
   Genes: none (spontaneous)

90. Nucleoside triphosphate pyrophosphorylase (ditp), EC 3.6.1.-, 3.6.1.66
   DITP(4-) + H2O => DIMP C10H12N4O7P + H+ + Diphosphate  (cytosol)
   Genes: k141_25_37 or k141_32_63

91. 5'-nucleotidase (dIMP)
   DIMP C10H12N4O7P + H2O => Deoxyinosine + Phosphate  (cytosol)
   Genes: k141_53_111

92. Nucleoside triphosphate pyrophosphorylase (datp), EC 3.6.1.19, 3.6.1.9
   DATP + H2O => DAMP + H+ + Diphosphate  (cytosol)
   Genes: k141_32_63

93. 5'-nucleotidase (dAMP), EC 3.1.3.5, 3.1.3.89
   DAMP + H2O => Deoxyadenosine + Phosphate  (cytosol)
   Genes: k141_53_111 or k141_8_264

94. Deoxyadenosine deaminase, EC 3.5.4.4
   Deoxyadenosine + H2O + H+ => Deoxyinosine + Ammonium  (cytosol)
   Genes: k141_21_35

95. Ribonucleoside-diphosphate reductase (GDP), EC 1.17.4.1
   GDP + Reduced thioredoxin => DGDP + H2O + Oxidized thioredoxin  (cytosol)
   Genes: k141_25_13 or k141_32_36 or k141_49_197 or k141_8_222 or (k141_32_36 and k141_8_222)

96. Deoxyguanylate kinase (dGMP:ATP), EC 2.7.4.12, 2.7.4.13, 2.7.4.8
   ATP + DGMP <=> ADP + DGDP  (cytosol)
   Genes: k141_32_161 or k141_65_7

97. Nucleoside-diphosphate kinase (ATP:dGDP), EC 2.7.4.6
   ATP + DGDP <=> ADP + DGTP  (cytosol)
   Genes: k141_8_271

98. Nucleoside triphosphate pyrophosphorylase (dgtp), EC 3.6.1.-, 3.6.1.19, 3.6.1.9
   DGTP + H2O => DGMP + H+ + Diphosphate  (cytosol)
   Genes: k141_25_37 or k141_32_63

99. 5'-nucleotidase (dGMP), EC 3.1.3.5, 3.1.3.89
   DGMP + H2O => Deoxyguanosine + Phosphate  (cytosol)
   Genes: k141_53_111 or k141_8_264

100. Ribonucleoside-diphosphate reductase (UDP), EC 1.17.4.1
   Reduced thioredoxin + UDP => DUDP + H2O + Oxidized thioredoxin  (cytosol)
   Genes: k141_25_13 or k141_32_36 or k141_49_197 or k141_8_222 or (k141_32_36 and k141_8_222)

101. Ribonucleoside triphosphate reductase  ATP, EC 1.17.4.2
   ATP + Reduced thioredoxin => DATP + H2O + Oxidized thioredoxin  (cytosol)
   Genes: k141_32_36 or k141_49_197

102. Ribonucleoside triphosphate reductase  GTP, EC 1.17.4.2
   GTP + Reduced thioredoxin => DGTP + H2O + Oxidized thioredoxin  (cytosol)
   Genes: k141_32_36 or k141_49_197

Genes: k141_65_44, k141_53_111, k141_21_35, k141_8_271, k141_32_161, k141_5_119, k141_14_14, k141_18_2, k141_15_103, k141_5_37, k141_53_208, k141_50_32, k141_8_263, k141_16_72, k141_56_43, k141_16_58, k141_65_7, k141_16_124, k141_35_48, k141_56_67, k141_56_98, k141_16_61, k141_32_23, k141_25_37, k141_32_63, k141_37_168, k141_32_195, k141_49_248, k141_15_52, k141_32_162, k141_8_264, k141_8_64, k141_40_6, k141_49_108, k141_53_175, k141_56_29, k141_5_168, k141_53_65, k141_15_57, k141_15_98, k141_25_13, k141_32_36, k141_49_197, k141_8_222, k141_5_134, k141_8_78, k141_56_30

Subsystem: Nucleotide Salvage Pathway